A KEGG organism pathway
Organism: Pandoraea pnomenusa 3kgm (Prokaryotes > Bacteria > Betaproteobacteria > Pandoraea)
The steps and any description are KEGG's general ones. This genome's genes are matched to them by orthology.

Reactions
- D-Glucose 1-phosphate => UDP-glucose. UTP + D-Glucose 1-phosphate <=> Diphosphate + UDP-glucose (R00289, EC 2.7.7.9). Catalysed by UTP--glucose-1-phosphate uridylyltransferase: U875_07925.
- D-Glucose 1-phosphate <=> D-Glucose 6-phosphate (R08639, EC 5.4.2.2). Catalysed by phosphomannomutase / phosphoglucomutase: U875_02800.
- alpha,alpha-Trehalose => D-Glucose. alpha,alpha-Trehalose + H2O <=> 2 D-Glucose (R00010, EC 3.2.1.28). Catalysed by alpha,alpha-trehalase: treF (U875_07450).
- D-Glucose 6-phosphate <=> D-Fructose 6-phosphate (R00771, EC 5.3.1.9). Catalysed by glucose-6-phosphate isomerase: U875_10450.
- UDP-glucose + D-Glucose 6-phosphate => alpha,alpha'-Trehalose 6-phosphate. UDP-glucose + alpha-D-Glucose 6-phosphate <=> UDP + alpha,alpha'-Trehalose 6-phosphate (R02737, EC 2.4.1.15). Catalysed by trehalose 6-phosphate synthase: U875_10595.
- alpha,alpha'-Trehalose 6-phosphate => alpha,alpha-Trehalose. alpha,alpha'-Trehalose 6-phosphate + H2O <=> alpha,alpha-Trehalose + Orthophosphate (R02778, EC 3.1.3.12). Catalysed by trehalose 6-phosphate phosphatase: U875_10600.
- Cellobiose => D-Glucose. Cellobiose + H2O <=> 2 D-Glucose (R00306, EC 3.2.1.21). Catalysed by beta-glucosidase: U875_20150.
- Cellodextrin => Cellobiose + D-Glucose. Cellodextrin + (n-2) H2O <=> (n-2) D-Glucose + Cellobiose (R02887, EC 3.2.1.21). Catalysed by beta-glucosidase: U875_20150.
- D-Fructose => D-Fructose 6-phosphate. ATP + D-Fructose <=> ADP + D-Fructose 6-phosphate (R00760, EC 2.7.1.4). Catalysed by fructokinase: U875_18395.
- UDP-glucose => Cellulose. UDP-glucose + Cellulose <=> UDP + Cellulose (R02889, EC 2.4.1.12). Catalysed by cellulose synthase (UDP-forming): U875_10865.
- beta-D-Glucoside => D-Glucose. beta-D-Glucoside + H2O <=> D-Glucose + ROH (R03527, EC 3.2.1.21). Catalysed by beta-glucosidase: U875_20150.

Name of this pathway: Starch and sucrose metabolism - Pandoraea pnomenusa 3kgm
KEGG pathway ppk00500
Class: Metabolism > Carbohydrate metabolism
